De Novo Triacylglycerol Biosynthesis TG(18:2(9Z,12Z)/16:0/18:3(9Z,12Z,15Z)) (SMP0016086, PW016961)

Organism: Homo sapiens
Category: Metabolic

Description:
A triglyceride (TG, triacylglycerol, TAG, or triacylglyceride) is an ester derived from glycerol and three fatty acids. Triglycerides are the main constituents of body fat in humans and other animals, as well as vegetable fat. They are also present in the blood to enable the bidirectional transference of adipose fat and blood glucose from the liver, and are a major component of human skin oils. (Wikipedia) De novo biosynthesis of triglycerides is also known as the phosphatidic acid pathway, and it is mainly associated with the liver and adipose tissue. All membrane-localized enzymes are coloured dark green in the image. First, dihydroxyacetone phosphate (or glycerone phosphate) from glycolysis is used by the cytosolic enzyme glycerol-3-phosphate dehydrogenase [NAD(+)] to synthesize sn-glycerol 3-phosphate. Second, the mitochondrial outer membrane enzyme glycerol-3-phosphate acyltransferase esterifies an acyl-group to the sn-1 position of sn-glycerol 3-phosphate to form 1-acyl-sn-glycerol 3-phosphate (lysophosphatidic acid or LPA). The next three steps are localized to the endoplasmic reticulum membrane. The enzyme 1-acyl-sn-glycerol-3-phosphate acyltransferase converts LPA into phosphatidic acid (1,2-diacyl-sn-glycerol 3-phosphate) by esterifying an acyl-group to the sn-2 position of the glycerol backbone. Next, magnesium-dependent phosphatidate phosphatase catalyzes the conversion of phosphatidic acid into diacylglycerol. Last, the enzyme diacylglycerol O-acyltransferase synthesizes triacylglycerol from diacylglycerol and a fatty acyl-CoA.

Reactions and transport:
1. NADH + Dihydroxyacetone phosphate + Hydrogen Ion => NAD + Glycerol 3-phosphate; enzyme: Glycerol-3-phosphate dehydrogenase [NAD(+)], cytoplasmic (GPD1)
2. Linoleoyl-CoA + Glycerol 3-phosphate => Coenzyme A + LPA(18:2(9Z,12Z)/0:0); enzyme: Glycerol-3-phosphate acyltransferase 1, mitochondrial (GPAM)
3. Palmityl-CoA + LPA(18:2(9Z,12Z)/0:0) => Coenzyme A + PA(18:2(9Z,12Z)/16:0); enzyme: 1-acyl-sn-glycerol-3-phosphate acyltransferase alpha (AGPAT1)
4. Water + PA(18:2(9Z,12Z)/16:0) => DG(18:2(9Z,12Z)/16:0/0:0) + Phosphate; enzyme: Phosphatidate phosphatase LPIN1 (LPIN1)
5. alpha-Linolenoyl-CoA + DG(18:2(9Z,12Z)/16:0/0:0) => Coenzyme A + TG(18:2(9Z,12Z)/16:0/18:3(9Z,12Z,15Z))[iso6]; enzyme: Diacylglycerol O-acyltransferase 1 (DGAT1)

Linked pathways:
Glycolysis via Dihydroxyacetone phosphate

Proteins:
1-acyl-sn-glycerol-3-phosphate acyltransferase alpha (AGPAT1, Q99943); Diacylglycerol O-acyltransferase 1 (DGAT1, O75907); Glycerol-3-phosphate acyltransferase 1, mitochondrial (GPAM, Q9HCL2); Glycerol-3-phosphate dehydrogenase [NAD(+)], cytoplasmic (GPD1, P21695); Phosphatidate phosphatase LPIN1 (LPIN1, Q14693)

Metabolites:
Coenzyme A; DG(18:2(9Z,12Z)/16:0/0:0); Dihydroxyacetone phosphate; Glycerol 3-phosphate; Hydrogen Ion; LPA(18:2(9Z,12Z)/0:0); Linoleoyl-CoA; NAD; NADH; PA(18:2(9Z,12Z)/16:0); Palmityl-CoA; Phosphate; TG(18:2(9Z,12Z)/16:0/18:3(9Z,12Z,15Z))[iso6]; Water; alpha-Linolenoyl-CoA

References:
PMID 18238778, PMID 21873652, PMID 16214399, PMID 8944226, PMID 24549054, PMID 7772607, PMID 14702039, PMID 17974005